One subsystem of bin_055 (David-Lee86/min-com-choc), a genome-scale metabolic model of an organism or community that the file does not name: 6 reactions and 3 genes.

1. GTP 8,9-lyase (cyclic pyranopterin monophosphate-forming)
   S-adenosyl-L-methionine + GTP + a reduced two electron carrier -> (8S)-3',8-cyclo-7,8-dihydroguanosine 5'-triphosphate + L-methionine + 5'-deoxyadenosine + an oxidized electron carrier + H+  (cytosol)

2. RXN-17809
   (8S)-3',8-cyclo-7,8-dihydroguanosine 5'-triphosphate -> cyclic pyranopterin phosphate + diphosphate  (cytosol)

3. MPT synthase
   cyclic pyranopterin phosphate + 2 a thiocarboxylated + H2O -> molybdopterin + 2 a small subunit of molybdopterin synthase + 4 H+  (cytosol)

4. ATP:molybdopterin-synthase adenylyltransferase
   a small subunit of molybdopterin synthase + ATP + H+ -> a carboxy-adenylated + diphosphate  (cytosol)
   Genes: (bin_055_contig40_67534_68553_-) or (bin_055_contig40_67231_67515_-)

5. Cnx5 (gene name)
   a carboxy-adenylated + a [molybdopterin synthase sulfurtransferase]-S-sulfanyl-L-cysteine + a reduced two electron carrier -> a thiocarboxylated + a [molybdopterin synthase sulfurtransferase]-L-cysteine + AMP + an oxidized electron carrier + H+  (cytosol)
   Genes: (bin_055_contig40_67534_68553_-) or (bin_055_contig40_67231_67515_-)

6. IscS
   L-cysteine + a [molybdopterin synthase sulfurtransferase]-L-cysteine -> L-alanine + a [molybdopterin synthase sulfurtransferase]-S-sulfanyl-L-cysteine  (cytosol)
   Genes: bin_055_contig42_65457_66641_+

Subsystem: molybdopterin biosynthesis